Path2Models BMID000000140210: Glycine, serine and threonine metabolism
Organism: Streptomyces scabies (strain 87.22)
46 reactions and 114 genes.
The model assigns no subsystems; reactions are grouped by the KEGG pathway of their KEGG reaction, so a group may be only a fragment of its pathway. Arrows are two-way because the pipeline did not curate directions.

1. Ectoine hydro-lyase (MNXR11716_i), EC 4.2.1.108
   H2O + ectoine zwitterion ⇌ N(4)-acetyl-L-2,4-diaminobutyric acid zwitterion  (intracellular)
   Genes: SCAB_70721 or MetaCyc_GJ76_6926_MONOMER

2. L-2,4-diaminobutyrate acetyltransferase (MNXR17043_i), EC 2.3.1.178
   H(+) + CoA + N(4)-acetyl-L-2,4-diaminobutyric acid zwitterion ⇌ acetyl-CoA(4-) + L-2,4-diazaniumylbutyrate  (intracellular)
   Genes: SCAB_70741 or MetaCyc_GJ76_6928_MONOMER

3. L-2,4-diaminobutyrate:2-oxoglutarate 4-aminotransferase (MNXR30981_i), EC 2.6.1.-, 2.6.1.76
   2-oxoglutarate + L-2,4-diazaniumylbutyrate ⇌ L-aspartate 4-semialdehyde + L-glutamate  (intracellular)
   Genes: SCAB_24691 or SCAB_70731 or MetaCyc_GJ76_6927_MONOMER

4. L-Aspartate-4-semialdehyde:NADP+ oxidoreductase (phosphorylating) (MNXR832_i), EC 1.2.1.11
   H(+) + 4-phosphonato-L-aspartic acid(2-) + NADPH ⇌ L-aspartate 4-semialdehyde + NADP(+) + phosphate  (intracellular)
   Genes: SCAB_41641 or SCAB_59621 or MetaCyc_GJ76_4042_MONOMER or MetaCyc_GJ76_5828_MONOMER

5. L-Homoserine:NAD+ oxidoreductase (MNXR3044_i), EC 1.1.1.3
   H(+) + NADH(2-) + L-aspartate 4-semialdehyde ⇌ L-homoserine zwitterion + NAD(+)  (intracellular)
   Genes: SCAB_28961 or SCAB_3841

6. ATP:L-homoserine O-phosphotransferase (MNXR3047_i), EC 2.7.1.39
   H(+) + O-phosphonato-L-homoserine(2-) + ADP ⇌ ATP + L-homoserine zwitterion  (intracellular)
   Genes: SCAB_21611 or SCAB_28941 or MetaCyc_GJ76_2786_MONOMER

7. L-homoserine:NADP+ oxidoreductase (MNXR3045_i), EC 1.1.1.3
   H(+) + L-aspartate 4-semialdehyde + NADPH ⇌ L-homoserine zwitterion + NADP(+)  (intracellular)
   Genes: SCAB_28961 or SCAB_3841 or MetaCyc_GJ76_363_MONOMER or MetaCyc_GJ76_2788_MONOMER

8. p-Cumic alcohol:NADP+ oxidoreductase (MNXR947_i), EC 1.2.1.8
   H2O + betaine aldehyde + NADP(+) ⇌ 2 H(+) + betaine + NADPH  (intracellular)
   Genes: SCAB_25771 or SCAB_25841 or SCAB_7001 or SCAB_76071

9. p-cumic alcohol:NAD+ oxidoreductase (MNXR946_i), EC 1.2.1.3, 1.2.1.8
   H2O + betaine aldehyde + NAD(+) ⇌ 2 H(+) + NADH(2-) + betaine  (intracellular)
   Genes: SCAB_25771 or SCAB_25841 or SCAB_7001 or SCAB_76071 or MetaCyc_GJ76_663_MONOMER or MetaCyc_GJ76_866_MONOMER or MetaCyc_GJ76_7453_MONOMER

10. Trimethylaminoacetate:L-homosysteine S-methyltransferase (MNXR949_i), EC 2.1.1.5
   homocysteine zwitterion + betaine ⇌ N,N-dimethylglycine zwitterion + L-methionine zwitterion  (intracellular)
   Genes: SCAB_19601 or SCAB_73321

11. 3-Phospho-D-glycerate:NAD+ 2-oxidoreductase (MNXR4184_i), EC 1.1.1.95
   H(+) + NADH(2-) + 3-phospho-hydroxypyruvate ⇌ 3-phospho-D-glycerate + NAD(+)  (intracellular)
   Genes: SCAB_27051 or MetaCyc_GJ76_2601_MONOMER

12. 2-Phospho-D-glycerate 2,3-phosphomutase (MNXR4195_i), EC 5.4.2.1, 5.4.2.4
   3-phospho-D-glycerate ⇌ 2-phospho-D-glycerate  (intracellular)
   Genes: SCAB_18471 or SCAB_49941 or SCAB_57591 or SCAB_60311 or SCAB_65661 or MetaCyc_GJ76_4875_MONOMER or MetaCyc_GJ76_5901_MONOMER

13. ATP:(R)-glycerate 2-phosphotransferase (MNXR2757_i), EC 2.7.1.165, 2.7.1.31
   H(+) + 2-phospho-D-glycerate + ADP ⇌ D-glycerate + ATP  (intracellular)
   Genes: MetaCyc_GJ76_1678_MONOMER

14. ATP:(R)-glycerate 3-phosphotransferase (MNXR2756_i), EC 2.7.1.31
   H(+) + 3-phospho-D-glycerate + ADP ⇌ D-glycerate + ATP  (intracellular)
   Genes: SCAB_17701 or MetaCyc_GJ76_1678_MONOMER

15. D-Glycerate:NAD+ 2-oxidoreductase (MNXR2769_i), EC 1.1.1.26, 1.1.1.29, 1.1.1.79, 1.1.1.81
   H(+) + NADH(2-) + 3-hydroxypyruvate ⇌ D-glycerate + NAD(+)  (intracellular)
   Genes: MetaCyc_GJ76_1781_MONOMER

16. L-threonine:NAD+ oxidoreductase (MNXR5057_i), EC 1.1.1.103
   2 H(+) + NADH(2-) + L-2-amino-3-oxobutanoate ⇌ L-threonine zwitterion + NAD(+)  (intracellular)
   Genes: SCAB_12681 or MetaCyc_GJ76_1204_MONOMER

17. dihydrolipoylprotein:NAD+ oxidoreductase (MNXR2572_i), EC 1.8.1.4
   H(+) + NADH(2-) + lipoylprotein ⇌ dihydrolipoylprotein + NAD(+)  (intracellular)
   Genes: SCAB_11101 or SCAB_34651 or SCAB_67061

18. S-aminomethyldihydrolipoylprotein:(6S)-tetrahydrofolate aminomethyltransferase (ammonia-forming) (MNXR55550_i), EC 2.1.2.10
   NH4(+) + dihydrolipoylprotein + (6R)-5,10-methylenetetrahydrofolate ⇌ (6S)-5,6,7,8-tetrahydrofolate + S(8)-aminomethyldihydrolipoylprotein  (intracellular)
   Genes: SCAB_27461 or SCAB_27491 or SCAB_28851 or SCAB_35641 or SCAB_6851

19. glycine:lipoylprotein oxidoreductase (decarboxylating and acceptor-aminomethylating) (MNXR55549_i), EC 1.4.4.2
   CO(2) + S(8)-aminomethyldihydrolipoylprotein ⇌ glycine + lipoylprotein  (intracellular)
   Genes: SCAB_76331

20. L-Allothreonine acetaldehyde-lyase (MNXR5056_i), EC 4.1.2.48, 4.1.2.49, 4.1.2.5
   glycine + acetaldehyde ⇌ L-allothreonine zwitterion  (intracellular)
   Genes: SCAB_82611

21. sarcosine:oxygen oxidoreductase (demethylating) (MNXR4772_i), EC 1.5.3.1
   H2O + sarcosine + dioxygen ⇌ hydrogen peroxide + glycine + formaldehyde  (intracellular)
   Genes: SCAB_15881 or SCAB_6921 or SCAB_6931 or SCAB_6941 or SCAB_81021 or MetaCyc_GJ76_655_MONOMER or MetaCyc_GJ76_656_MONOMER or MetaCyc_GJ76_657_MONOMER or MetaCyc_GJ76_7936_MONOMER or MetaCyc_GJ76_7951_MONOMER or MetaCyc_GJ76_7961_MONOMER

22. sarcosine:electron-transfer flavoprotein oxidoreductase (demethylating) (MNXR59169_i), EC 1.5.8.3
   H2O + Electron-transferring flavoprotein + sarcosine ⇌ a reduced electron-transfer flavoprotein + glycine + formaldehyde  (intracellular)
   Genes: SCAB_15881 or SCAB_6921 or SCAB_6931 or SCAB_6941 or SCAB_81021

23. 5,10-Methylenetetrahydrofolate:glycine hydroxymethyltransferase (MNXR2619_i), EC 2.1.2.1
   (6R)-5,10-methylenetetrahydrofolate + H2O + glycine ⇌ L-serine + (6S)-5,6,7,8-tetrahydrofolate  (intracellular)
   Genes: SCAB_27491 or SCAB_28851 or SCAB_35641 or SCAB_6851 or SCAB_27461 or MetaCyc_GJ76_373_MONOMER or MetaCyc_GJ76_648_MONOMER or MetaCyc_GJ76_2644_MONOMER or MetaCyc_GJ76_2777_MONOMER or MetaCyc_GJ76_3451_MONOMER or MetaCyc_GJ76_3844_MONOMER

24. L-serine hydro-lyase (adding homocysteine; L-cystathionine-forming) (MNXR1363_i), EC 4.2.1.22
   H2O + L-cystathionine dizwitterion ⇌ homocysteine zwitterion + L-serine  (intracellular)
   Genes: SCAB_5301 or SCAB_54591 or MetaCyc_GJ76_500_MONOMER or MetaCyc_GJ76_5328_MONOMER or MetaCyc_GJ76_5524_MONOMER or MetaCyc_GJ76_8023_MONOMER or MetaCyc_GJ76_8427_MONOMER or MetaCyc_GJ76_8788_MONOMER

25. O-phospho-L-serine phosphohydrolase (MNXR4486_i), EC 3.1.3.2, 3.1.3.26, 3.1.3.3, 3.1.3.8
   H2O + O-phospho-L-serine ⇌ L-serine + phosphate  (intracellular)
   Genes: SCAB_71401 or MetaCyc_GJ76_3791_MONOMER or MetaCyc_GJ76_6993_MONOMER

26. L-serine ammonia-lyase (MNXR4812_i), EC 4.2.1.13, 4.3.1.15, 4.3.1.17, 4.3.1.19
   NH4(+) + pyruvate ⇌ L-serine  (intracellular)
   Genes: SCAB_27501 or SCAB_6841 or SCAB_34331 or SCAB_8031 or SCAB_89841 or MetaCyc_GJ76_647_MONOMER or MetaCyc_GJ76_2645_MONOMER

27. CDP-diacylglycerol:L-serine 3-phosphatidyltransferase (MNXR58187_i), EC 2.7.8.8
   H(+) + CMP + 3-sn-phosphatidyl-L-serine ⇌ a CDP-diacylglycerol + L-serine  (intracellular)
   Genes: SCAB_17681 or MetaCyc_GJ76_1676_MONOMER

28. L-serine hydro-lyase [adding 1-C-(indol-3-yl)glycerol 3-phosphate; L-tryptophan and glyceraldehyde-3-phosphate-forming] (MNXR5139_i), EC 4.2.1.20
   H2O + D-glyceraldehyde 3-phosphate + L-tryptophan zwitterion ⇌ L-serine + (1S,2R)-1-C-(indol-3-yl)glycerol 3-phosphate(2-)  (intracellular)
   Genes: SCAB_68501 or SCAB_68511 or MetaCyc_GJ76_6705_MONOMER

29. L-serine hydro-lyase (adding hydrogen sulfide, L-cysteine-forming) (MNXR35532_i), EC 4.2.1.22, 4.4.1.1
   H2O + L-cysteine zwitterion ⇌ H(+) + L-serine + hydrogen sulfide  (intracellular)
   Genes: SCAB_5301 or SCAB_54591

30. L-Serine:glyoxylate aminotransferase (MNXR5465_i), EC 2.6.1.45
   L-serine + glyoxylate ⇌ glycine + 3-hydroxypyruvate  (intracellular)
   Genes: SCAB_27491 or SCAB_28851 or SCAB_35641 or SCAB_6851

31. L-threonine acetaldehyde-lyase (glycine-forming) (MNXR5055_i), EC 4.1.2.48, 4.1.2.5
   glycine + acetaldehyde ⇌ L-threonine zwitterion  (intracellular)
   Genes: SCAB_82611 or MetaCyc_GJ76_3844_MONOMER

32. L-threonine ammonia-lyase (2-oxobutanoate-forming) (MNXR5058_i), EC 4.3.1.19
   NH4(+) + 2-oxobutanoate ⇌ L-threonine zwitterion  (intracellular)
   Genes: SCAB_34331 or SCAB_8031 or SCAB_89841 or MetaCyc_GJ76_647_MONOMER or MetaCyc_GJ76_761_MONOMER

33. O-phospho-L-homoserine phosphate-lyase (adding water;L-threonine-forming) (MNXR5064_i), EC 4.2.3.1, 4.2.99.2
   O-phosphonato-L-homoserine(2-) + H2O ⇌ L-threonine zwitterion + phosphate  (intracellular)
   Genes: SCAB_28951 or SCAB_31711 or SCAB_50401 or MetaCyc_GJ76_2787_MONOMER or MetaCyc_GJ76_4919_MONOMER

34. glycine:oxygen oxidoreductase (deaminating) (MNXR2774_i), EC 1.4.3.19, 1.4.3.3
   H2O + glycine + dioxygen ⇌ NH4(+) + hydrogen peroxide + glyoxylate  (intracellular)
   Genes: SCAB_13211

35. Glycine:ferricytochrome-c oxidoreductase (deaminating) (MNXR14580_i), EC 1.4.2.1
   H2O + 2 ferricytochrome c + glycine ⇌ 2 H(+) + NH4(+) + 2 ferrocytochrome c + glyoxylate  (intracellular)
   Genes: SCAB_13211

36. Glycine:2-oxoglutarate aminotransferase (MNXR33777_i), EC 2.6.1.4, 2.6.1.44
   2-oxoglutarate + glycine ⇌ glyoxylate + L-glutamate  (intracellular)
   Genes: SCAB_13211

37. 3-Phosphoserine:2-oxoglutarate aminotransferase (MNXR32268_i), EC 2.6.1.52
   2-oxoglutarate + O-phospho-L-serine ⇌ 3-phospho-hydroxypyruvate + L-glutamate  (intracellular)
   Genes: SCAB_51101 or MetaCyc_GJ76_4986_MONOMER

38. L-cystathionine cysteine-lyase (deaminating; 2-oxobutanoate-forming) (MNXR1358_i), EC 4.4.1.1
   H2O + L-cystathionine dizwitterion ⇌ NH4(+) + 2-oxobutanoate + L-cysteine zwitterion  (intracellular)
   Genes: SCAB_46251 or MetaCyc_GJ76_5328_MONOMER

39. aminoacetone:oxygen oxidoreductase(deaminating) (MNXR314_i), EC 1.4.3.21, 1.4.3.4
   NH4(+) + hydrogen peroxide + methylglyoxal ⇌ ammonioacetone + H2O + dioxygen  (intracellular)
   Genes: SCAB_0901 or SCAB_14921 or SCAB_2571

40. R08050 (MNXR17793_i), EC 1.14.11.-
   2-oxoglutarate + ectoine zwitterion + dioxygen ⇌ 5-hydroxyectoine + CO(2) + succinate(2-)  (intracellular)
   Genes: SCAB_70711

41. L-2,4-diaminobutanoate carboxy-lyase (MNXR8729_i), EC 4.1.1.86
   H(+) + L-2,4-diazaniumylbutyrate ⇌ CO(2) + propane-1,3-diamine  (intracellular)
   Genes: SCAB_57951 or SCAB_68801 or MetaCyc_GJ76_8532_MONOMER

42. Acetyl-CoA:glycine C-acetyltransferase (MNXR2743_i), EC 2.3.1.29, 2.3.1.37
   H(+) + CoA + L-2-amino-3-oxobutanoate ⇌ acetyl-CoA(4-) + glycine  (intracellular)
   Genes: SCAB_12671 or MetaCyc_GJ76_1203_MONOMER

43. R08557 (MNXR1151_i), EC 1.1.1.-, 1.1.1.1, 1.1.99.1
   H(+) + NADH(2-) + betaine aldehyde ⇌ NAD(+) + choline  (intracellular)
   Genes: SCAB_7031 or MetaCyc_GJ76_666_MONOMER

44. choline:acceptor 1-oxidoreductase (MNXR56289_i), EC 1.1.99.1
   choline + an oxidized electron acceptor ⇌ AH2 + betaine aldehyde  (intracellular)
   Genes: SCAB_7031 or MetaCyc_GJ76_666_MONOMER

45. R08558 (MNXR18214_i), EC 1.1.1.-, 1.1.1.1
   H(+) + betaine aldehyde + NADPH ⇌ NADP(+) + choline  (intracellular)
   Genes: SCAB_7031

46. ATP:L-aspartate 4-phosphotransferase (MNXR861_i), EC 2.7.2.4
   ATP + L-aspartate(1-) ⇌ 4-phosphonato-L-aspartic acid(2-) + ADP  (intracellular)
   Genes: SCAB_41651 or MetaCyc_GJ76_4043_MONOMER

Genes: SCAB_18471, SCAB_49941, SCAB_57591, SCAB_60311, SCAB_65661, MetaCyc_GJ76_4875_MONOMER, MetaCyc_GJ76_5901_MONOMER, SCAB_70711, SCAB_70721, MetaCyc_GJ76_6926_MONOMER, SCAB_70741, MetaCyc_GJ76_6928_MONOMER, SCAB_24691, SCAB_70731, MetaCyc_GJ76_6927_MONOMER, SCAB_7031, MetaCyc_GJ76_666_MONOMER, SCAB_25771, SCAB_25841, SCAB_7001, SCAB_76071, MetaCyc_GJ76_663_MONOMER, MetaCyc_GJ76_866_MONOMER, MetaCyc_GJ76_7453_MONOMER, SCAB_17701, MetaCyc_GJ76_1678_MONOMER, SCAB_27051, MetaCyc_GJ76_2601_MONOMER, SCAB_5301, SCAB_54591, MetaCyc_GJ76_500_MONOMER, MetaCyc_GJ76_5328_MONOMER, MetaCyc_GJ76_5524_MONOMER, MetaCyc_GJ76_8023_MONOMER, MetaCyc_GJ76_8427_MONOMER, MetaCyc_GJ76_8788_MONOMER, SCAB_46251, SCAB_82611, SCAB_41651, MetaCyc_GJ76_4043_MONOMER, SCAB_51101, MetaCyc_GJ76_4986_MONOMER, SCAB_15881, SCAB_6921, SCAB_6931, SCAB_6941, SCAB_81021, MetaCyc_GJ76_655_MONOMER, MetaCyc_GJ76_656_MONOMER, MetaCyc_GJ76_657_MONOMER, MetaCyc_GJ76_7936_MONOMER, MetaCyc_GJ76_7951_MONOMER, MetaCyc_GJ76_7961_MONOMER, SCAB_71401, MetaCyc_GJ76_3791_MONOMER, MetaCyc_GJ76_6993_MONOMER, SCAB_27491, SCAB_28851, SCAB_35641, SCAB_6851, SCAB_27461, MetaCyc_GJ76_373_MONOMER, MetaCyc_GJ76_648_MONOMER, MetaCyc_GJ76_2644_MONOMER, MetaCyc_GJ76_2777_MONOMER, MetaCyc_GJ76_3451_MONOMER, MetaCyc_GJ76_3844_MONOMER, SCAB_34331, SCAB_8031, SCAB_89841, MetaCyc_GJ76_647_MONOMER, MetaCyc_GJ76_761_MONOMER, SCAB_13211, SCAB_28951, SCAB_31711, SCAB_50401, MetaCyc_GJ76_2787_MONOMER, MetaCyc_GJ76_4919_MONOMER, SCAB_12681, MetaCyc_GJ76_1204_MONOMER, SCAB_12671, MetaCyc_GJ76_1203_MONOMER, SCAB_41641, SCAB_59621, MetaCyc_GJ76_4042_MONOMER, MetaCyc_GJ76_5828_MONOMER, SCAB_27501, SCAB_6841, MetaCyc_GJ76_2645_MONOMER, SCAB_21611, SCAB_28941, MetaCyc_GJ76_2786_MONOMER, SCAB_76331, SCAB_28961, SCAB_3841, MetaCyc_GJ76_363_MONOMER, MetaCyc_GJ76_2788_MONOMER, SCAB_0901, SCAB_14921, SCAB_2571, SCAB_11101, SCAB_34651, SCAB_67061, SCAB_17681, MetaCyc_GJ76_1676_MONOMER, SCAB_68501, SCAB_68511, MetaCyc_GJ76_6705_MONOMER, SCAB_57951, SCAB_68801, MetaCyc_GJ76_8532_MONOMER, SCAB_19601, SCAB_73321, MetaCyc_GJ76_1781_MONOMER